Inositol phosphate metabolism in Escherichia coli DEC3D
Subsystem of AGORA2 Escherichia coli DEC3D, a genome-scale metabolic model of Escherichia coli DEC3D, version 2.01. It holds 11 reactions and 10 genes.

1. 1-Phosphatidyl-1D-Myo-Inositol-3, 4-Bisphosphate 4-Phosphohydrolase (HMR_6549), EC 3.1.3.66
   Water + 1-phosphatidyl-1D-myo-inositol 3,4-bisphosphate(5-) → 1-phosphatidyl-1D-myo-inositol 3-phosphate(3-) + hydrogenphosphate  (cytosol)
   Genes: BC43_RS01770

2. Inositol-1, 4, 5-Trisphosphate 3-Kinase (MI145PK)
   ATP + 1D-myo-inositol 1,4,5-trisphosphate(6-) → ADP + proton + 1D-myo-inositol 1,3,4,5-tetrakisphosphate(8-)  (cytosol)
   Genes: BC43_RS19925 or WP_000570541.1

3. Inositol-1, 3, 4, 5-Trisphosphate 5-Phosphatase (MI1345PP)
   Water + 1D-myo-inositol 1,3,4,5-tetrakisphosphate(8-) → 1D-myo-inositol 1,3,4-trisphosphate(6-) + hydrogenphosphate  (cytosol)
   Genes: WP_000589487.1

4. Inositol-1, 4, 5-Trisphosphate 5-Phosphatase (MI145PP)
   Water + 1D-myo-inositol 1,4,5-trisphosphate(6-) → (1R,2R,3R,4R,5R,6S)-2,3,5,6-tetrahydroxy-4-(phosphonatooxy)cyclohexyl phosphate + hydrogenphosphate  (cytosol)
   Genes: WP_000589487.1

5. Myo-Inositol 1-Phosphatase (MI1PP), EC 3.1.3.25
   Water + 1D-myo-inositol 1-phosphate(2-) → myo-inositol + hydrogenphosphate  (cytosol)
   Genes: BC43_RS09625

6. Inositol-3, 4-Bisphosphate 4-Phosphatase (MI34PP), EC 3.1.3.66
   Water + 1D-myo-Inositol 3,4-bisphosphate → 1D-myo-inositol 3-phosphate(2-) + hydrogenphosphate  (cytosol)
   Genes: BC43_RS01770

7. Myo-Inositol 3-Phosphatase (MI3PP), EC 3.1.3.25
   Water + 1D-myo-inositol 3-phosphate(2-) → myo-inositol + hydrogenphosphate  (cytosol)
   Genes: BC43_RS09625

8. Myo-Inositol 4-Phosphatase (MI4PP), EC 3.1.3.25
   Water + 1D-myo-inositol 4-phosphate(2-) → myo-inositol + hydrogenphosphate  (cytosol)
   Genes: BC43_RS09625

9. myo-Inositol-hexakisphosphate 6-phosphohydrolase (MINOHPPH)
   Water + myo-inositol hexakisphosphate(12-) ⇌ myo-inositol 1,3,4,5,6-pentakisphosphate(10-) + hydrogenphosphate  (cytosol)
   Genes: BC43_RS01030 or WP_001132955.1

10. Phosphatidylinositol-3,4,5-trisphosphate 3-phosphohydrolase (PITPPH)
   Water + 1-phosphatidyl-1D-myo-inositol 3,4,5-trisphosphate(7-) ⇌ phosphatidylinositol 4,5-bisphosphate + hydrogenphosphate  (cytosol)
   Genes: WP_000491488.1

11. ATP:1-phosphatidyl-1D-myo-inositol-4-phosphate 5-phosphotransferase (PMIPPT)
   ATP + 1-phosphatidyl-1D-myo-inositol 4-phosphate(3-) ⇌ ADP + proton + phosphatidylinositol 4,5-bisphosphate  (cytosol)
   Genes: WP_000818618.1 or WP_000193393.1

Genes: BC43_RS01770, WP_000589487.1, BC43_RS19925, WP_000570541.1, BC43_RS09625, BC43_RS01030, WP_001132955.1, WP_000491488.1, WP_000818618.1, WP_000193393.1